Corynebacterium glutamicum (jmcamza/biotech-strains-gems): Transport, Outer Membrane Porin
Organism: Corynebacterium glutamicum
52 reactions and 1 gene.
The model file names no subsystems; reactions are grouped by the subsystem or pathway that their identifiers have in BiGG, VMH, KEGG or MetaCyc, so a group may be only a fragment of its pathway.

reaction | equation | compartment | EC | gene rule | PMID
LalaDgluMdapDala (pentapeptide) transport via diffusion (extracellular to periplasm) | L-alanine-D-glutamate-meso-2,6-diaminoheptanedioate-D-alanine [extracellular space] <-> L-alanine-D-glutamate-meso-2,6-diaminoheptanedioate-D-alanine [periplasm] | several | - | - | -
5-Dehydro-D-gluconate transport via diffusion (extracellular to periplasm) | 5-Dehydro-D-gluconate [extracellular space] <-> 5-Dehydro-D-gluconate [periplasm] | several | - | - | -
D-alanyl-D-alanine (DalaDala) transport via diffusion (extracellular to periplasm) | D-Alanyl-D-alanine [extracellular space] <-> D-Alanyl-D-alanine [periplasm] | several | - | - | -
L-alanine transport via diffusion (extracellular to periplasm) | L-Alanine [extracellular space] <-> L-Alanine [periplasm] | several | - | - | -
GlcNAc-anhMurNAc transport via diffusion (extracellular to periplasm) | N-Acetyl-D-glucosamine(anhydrous)N-Acetylmuramic acid [extracellular space] <-> N-Acetyl-D-glucosamine(anhydrous)N-Acetylmuramic acid [periplasm] | several | - | - | -
L-arabinose transport via diffusion (extracellular to periplasm) | L-Arabinose [extracellular space] <-> L-Arabinose [periplasm] | several | - | - | -
Arsenite transport via diffusion (extracellular to periplasm) | Arsenite [extracellular space] <-> Arsenite [periplasm] | several | - | - | -
L-aspartate transport via diffusion (extracellular to periplasm) | L-Aspartate [extracellular space] <-> L-Aspartate [periplasm] | several | - | - | -
Beta-alanine transport via diffusion (extracellular to periplasm) | Beta-Alanine [extracellular space] <-> Beta-Alanine [periplasm] | several | - | - | -
Butanesulfonate transport via diffusion (extracellular to periplasm) | Butanesulfonate [extracellular space] <-> Butanesulfonate [periplasm] | several | - | - | -
Cadmium (Cd+2) transport via diffusion (extracellular to periplasm) | Cadmium [extracellular space] <-> Cadmium [periplasm] | several | - | - | -
L-Cysteinylglycine transport via diffusion (extracellular to periplasm) | Cys-Gly [extracellular space] <-> Cys-Gly [periplasm] | several | - | - | -
Choline transport via diffusion (extracellular to periplasm) | Choline [extracellular space] <-> Choline [periplasm] | several | - | - | -
Citrate transport via diffusion (extracellular to periplasm) | Citrate [extracellular space] <-> Citrate [periplasm] | several | - | - | -
Chloride (Cl-1) transport via diffusion (extracellular to periplasm) | Chloride [extracellular space] <-> Chloride [periplasm] | several | - | - | -
D-arabinose transport via diffusion (extracellular to periplasm) | D Arabinose [extracellular space] <-> D Arabinose [periplasm] | several | - | WP_038582085.1 | -
Decanoate transport via diffusion (extracellular to periplasm) | Decanoate (n-C10:0) [extracellular space] <-> Decanoate (n-C10:0) [periplasm] | several | - | - | -
D-serine transport via diffusion (extracellular to periplasm) | D-Serine [extracellular space] <-> D-Serine [periplasm] | several | - | - | -
Ethanesulfonate transport via diffusion (extracellular to periplasm) | Ethanesulfonate [extracellular space] <-> Ethanesulfonate [periplasm] | several | - | - | -
D-fructuronate transport via diffusion (extracellular) | D-Fructuronate [extracellular space] <-> D-Fructuronate [periplasm] | several | - | - | -
Glycero-3-phosphoethanolamine transport via diffusion (extracellular to periplasm) | Sn-Glycero-3-phosphoethanolamine [extracellular space] <-> Sn-Glycero-3-phosphoethanolamine [periplasm] | several | - | - | -
Glycerophoglycerol transport via diffusion (extracellular to periplasm) | Glycerophosphoglycerol [extracellular space] <-> Glycerophosphoglycerol [periplasm] | several | - | - | -
D-gluconate transport via diffusion (extracellular to periplasm) | D-Gluconate [extracellular space] <-> D-Gluconate [periplasm] | several | - | - | -
L-glutamate transport via diffusion (extracellular to periplasm) | L-Glutamate [extracellular space] <-> L-Glutamate [periplasm] | several | - | - | -
Glycine betaine transport via diffusion (extracellular to periplasm) | Glycine betaine [extracellular space] <-> Glycine betaine [periplasm] | several | - | - | -
Glycine transport via diffusion (extracellular to periplasm) | Glycine [extracellular space] <-> Glycine [periplasm] | several | - | - | -
H2O transport via diffusion (extracellular to periplasm) | H2O [extracellular space] <-> H2O [periplasm] | several | - | none (spontaneous) | -
Mercury (Hg+2) transport via diffusion (extracellular to periplasm) | Hg2+ [extracellular space] <-> Hg2+ [periplasm] | several | - | - | -
L-histidine transport via diffusion (extracellular to periplasm) | L-Histidine [extracellular space] <-> L-Histidine [periplasm] | several | - | - | -
Hypoxanthine transport via diffusion (extracellular to periplasm) | Hypoxanthine [extracellular space] <-> Hypoxanthine [periplasm] | several | - | - | -
Citrate transport via diffusion extracellular to periplasm | Isocitrate [extracellular space] <-> Isocitrate [periplasm] | several | - | - | -
L-idonate transport via diffusion (extracellular to periplasm) | L-Idonate [extracellular space] <-> L-Idonate [periplasm] | several | - | - | -
Isethionate transport via diffusion (extracellular to periplasm) | Isethionic acid [extracellular space] <-> Isethionic acid [periplasm] | several | - | - | -
Magnesium (Mg+2) transport via diffusion (extracellular to periplasm) | Magnesium [extracellular space] <-> Magnesium [periplasm] | several | - | - | -
Methanesulfonate transport via diffusion (extracellular to periplasm) | Methanesulfonate [extracellular space] <-> Methanesulfonate [periplasm] | several | - | - | -
Ammonia transport via diffusion (extracellular to periplasm) | Ammonium [extracellular space] <-> Ammonium [periplasm] | several | - | none (spontaneous) | -
Nitrite transport via diffusion (extracellular to periplasm) | Nitrite [extracellular space] <-> Nitrite [periplasm] | several | - | - | -
Nitrate transport via diffusion (extracellular to periplasm) | Nitrate [extracellular space] <-> Nitrate [periplasm] | several | - | - | -
Octanoate transport via diffusion (extracellular to periplasm) | Octanoate (n-C8:0) [extracellular space] <-> Octanoate (n-C8:0) [periplasm] | several | - | - | -
Ornithine transport via diffusion (extracellular to periplasm) | Ornithine [extracellular space] <-> Ornithine [periplasm] | several | - | - | -
Phosphate transport via diffusion (extracellular to periplasm) | Phosphate [extracellular space] <-> Phosphate [periplasm] | several | - | - | -
Propionate transport via diffusion | Propionate (n-C3:0) [extracellular space] <-> Propionate (n-C3:0) [periplasm] | several | - | - | -
L-Prolinylglycine transport via diffusion (extracellular to periplasm) | L-Prolinylglycine [extracellular space] <-> L-Prolinylglycine [periplasm] | several | - | - | -
Ribose transport via diffusion (extracellular to periplasm) | D-Ribose [extracellular space] <-> D-Ribose [periplasm] | several | - | - | -
L-serine transport via diffusion (extracellular to periplasm) | L-Serine [extracellular space] <-> L-Serine [periplasm] | several | - | - | -
Shikimate transport via diffusion (extracellular to periplasm) | Shikimate [extracellular space] <-> Shikimate [periplasm] | several | - | - | -
Sulfoaceate transport via diffusion (extracellular to periplasm) | Sulfoacetate [extracellular space] <-> Sulfoacetate [periplasm] | several | - | - | -
Taurine transport via diffusion (extracellular to periplasm) | Taurine [extracellular space] <-> Taurine [periplasm] | several | - | - | -
L-tyrosine transport via diffusion (extracellular to periplasm) | L-Tyrosine [extracellular space] <-> L-Tyrosine [periplasm] | several | - | - | -
UMP transport via diffusion (extracellular to periplasm) | UMP [extracellular space] <-> UMP [periplasm] | several | - | - | -
Uracil transport via diffusion (extracellular to periplasm) | Uracil [extracellular space] <-> Uracil [periplasm] | several | - | - | -
Urea transport via diffusion (extracellular to periplasm) | Urea [extracellular space] <-> Urea [periplasm] | several | - | - | -